One subsystem of 1352.8996 (emmamglass/PATHGENN), a genome-scale metabolic model of Enterococcus faecium: 82 reactions and 86 genes.
The model file names no subsystems; reactions are grouped by the subsystem or pathway that their identifiers have in BiGG, VMH, KEGG or MetaCyc, so a group may be only a fragment of its pathway.
The model names genes by KEGG entries, such as aba:Acid345_2395. These are probably homologs, not this organism's own genes.

1. Adenylate Cyclase, Nucleus, EC 4.6.1.1
   ATP => PPi + cAMP + H+  (cytosol)
   Genes: aba:Acid345_2395 or rhl:LPU83_pLPU83d0820 or arp:NIES39_E02730 or bof:FQV39_14950 or len:LEP3755_10520 or ter:Tery_3412 or lfs:HFV01_24045 or lep:Lepto7376_4199

2. Adenosine 3',5'-Phosphate 5'-Nucleotidohydrolase, Nucleus, EC 3.1.4.17, 3.1.4.53
   H2O + cAMP => AMP + H+  (cytosol)
   Genes: ccoh:SAMEA4530647_0482 or efu:HMPREF0351_13003 or edu:LIU_04325

3. Guanylate Cyclase, Nucleus, EC 4.6.1.1, 4.6.1.2
   GTP => cGMP + PPi + H+  (cytosol)
   Genes: aba:Acid345_2395 or rhl:LPU83_pLPU83d0820 or arp:NIES39_E02730 or bof:FQV39_14950 or len:LEP3755_10520 or ter:Tery_3412 or lfs:HFV01_24045 or lep:Lepto7376_4199

4. 3.6.4.9-RXN, EC 3.6.1.15, 3.6.1.3, 3.6.1.5
   H2O + ATP => ADP + Phosphate + H+  (cytosol)
   Genes: ntr:B0W44_08030 or cfm:BJL90_02685 or efc:EFAU004_01915 or spoa:EQM13_00950 or brd:JL11_10595 or efc:EFAU004_01914 or mmet:MCMEM_1083 or saf:SULAZ_1426 or ljh:LJP_1779 or gps:C427_1952 or bmet:BMMGA3_09255

5. Sulfate Adenylyltransferase, EC 2.7.7.4
   APS + PPi => ATP + Sulfate  (cytosol)
   Genes: gak:X907_0578 or rpe:RPE_1761 or fer:FNB15_04195 or pmob:HG718_01310 or nmv:NITMOv2_0338 or rpd:RPD_1153

6. Adenylylsulfate Kinase, EC 2.7.1.25
   ATP + APS <=> 3-phosphoadenylylsulfate + ADP + H+  (cytosol)
   Genes: gak:X907_0578 or rpe:RPE_1761 or fer:FNB15_04195 or pmob:HG718_01310 or nmv:NITMOv2_0338 or rpd:RPD_1153

7. Adenylokinase, EC 2.7.4.3
   AMP + ATP + H+ <=> 2 ADP  (cytosol)
   Genes: efc:EFAU004_00116

8. APS:ATP adenylyltransferase, EC 2.7.7.53
   ATP + APS => AppppA + Sulfate + H+  (cytosol)
   Genes: mmal:CKJ54_13250

9. Bis(5'-Nucleosyl)-Tetraphosphatase (Symmetrical), EC 3.6.1.41
   H2O + AppppA <=> 2 ADP  (cytosol)
   Genes: oih:OB1223

10. ADP:ATP adenylyltransferase, EC 2.7.7.53
   ATP + ADP => Phosphate + H+ + AppppA  (cytosol)
   Genes: mmal:CKJ54_13250

11. Phosphoribosylaminoimidazole-Succinocarboxamide Synthetase, EC 6.3.2.6
   L-Aspartate + 5'-Phosphoribosyl-4-carboxy-5-aminoimidazole + ATP => SAICAR + ADP + Phosphate + 2 H+  (cytosol)
   Genes: efc:EFAU004_01112

12. 6-N-(1,2-Dicarboxyethyl)Amp Amp-Lyase, EC 4.3.2.2
   SAICAR <=> AICAR + Fumarate  (cytosol)
   Genes: efc:EFAU004_01115

13. 6-N-(1,2-dicarboxyethyl)AMP AMP-lyase, EC 4.3.2.2
   Adenylosuccinate <=> AMP + Fumarate  (cytosol)
   Genes: efc:EFAU004_01115

14. 10-Formyltetrahydrofolate:5'-phosphoribosyl-5-amino-4-, EC 2.1.2.3
   10-Formyltetrahydrofolate + AICAR <=> FAICAR + Tetrahydrofolate  (cytosol)
   Genes: efc:EFAU004_01105

15. Phosphoribosylglycinamide Formyltransferase, EC 2.1.2.2
   10-Formyltetrahydrofolate + GAR <=> H+ + Tetrahydrofolate + N-Formyl-GAR  (cytosol)
   Genes: efc:EFAU004_01106

16. Phosphoribosylformylglycinamidine Synthase, EC 6.3.5.3
   N-Formyl-GAR + H2O + ATP + L-Glutamine => ADP + Phosphate + L-Glutamate + H+ + 5'-Phosphoribosylformylglycinamidine  (cytosol)
   Genes: tnr:Thena_1233

17. Phosphoribosylformylglycinamidine Cyclo-Ligase, EC 6.3.3.1
   5'-Phosphoribosylformylglycinamidine + ATP <=> AIR + ADP + Phosphate + H+  (cytosol)
   Genes: clt:CM240_2724 or efc:EFAU004_01107

18. 5-Amino-1-(5-Phospho-D-Ribosyl)Imidazole:Carbon-Dioxide Ligase (Adp-Forming), EC 6.3.4.18
   ATP + H2CO3 + AIR => 5-phosphoribosyl-5-carboxyaminoimidazole + ADP + Phosphate + 2 H+  (cytosol)
   Genes: efc:EFAU004_01116

19. IMP 1,2-hydrolase (decyclizing), EC 2.1.2.3, 3.5.4.10
   FAICAR => H2O + IMP  (cytosol)
   Genes: efc:EFAU004_01105

20. IMP dehydrogenase, EC 1.1.1.205
   IMP + H2O + NAD <=> NADH + H+ + XMP  (cytosol)
   Genes: tdn:Suden_0770 or tpie:A7C91_05305 or efc:EFAU004_02855

21. Gmp Synthetase, EC 6.3.4.1, 6.3.5.2
   ATP + NH3 + XMP => PPi + AMP + 3 H+ + GMP  (cytosol)
   Genes: efau:EFAU085_00036 or lsz:JCM16776_0247 or efu:HMPREF0351_12986

22. 5'-AMP nucleotidase, EC 3.1.3.5
   H2O + GMP <=> Phosphate + Guanosine  (cytosol)
   Genes: pste:PSTEL_07250 or bmet:BMMGA3_14325

23. Guanosine ribohydrolase, EC 3.2.2.1
   H2O + Guanosine <=> Guanine + beta-D-Ribofuranose  (cytosol)
   Genes: efu:HMPREF0351_12060

24. Deoxyguanosine:orthophosphate ribosyltransferase, EC 2.4.2.1, 2.4.2.4
   Guanine + deoxyribose-1-phosphate => Deoxyguanosine + Phosphate  (cytosol)
   Genes: efc:EFAU004_00085 or efc:EFAU004_00086

25. dGTP triphosphohydrolase, EC 3.1.5.1
   H2O + dGTP <=> Triphosphate + Deoxyguanosine + H+  (cytosol)
   Genes: van:VAA_00069

26. Purine Nucleoside Phosphorylase, EC 2.4.2.1, 2.4.2.15
   Guanine + Ribose 1-phosphate => Guanosine + Phosphate  (cytosol)
   Genes: efc:EFAU004_00085 or efc:EFAU004_00086

27. Diphosphate 5-Phospho-Alpha-D-Ribosyltransferase, EC 2.4.2.22, 2.4.2.7, 2.4.2.8
   PRPP + Guanine => PPi + H+ + GMP  (cytosol)
   Genes: cdf:CD630_23300 or efc:EFAU004_02600 or efc:EFAU004_01119 or syf:Synpcc7942_2454 or efc:EFAU004_01013

28. Guanylate Kinase, EC 2.7.4.8
   ATP + H+ + GMP <=> ADP + GDP  (cytosol)
   Genes: efc:EFAU004_00900 or efc:EFAU004_02625

29. Inosine-5'-Phosphate:Nadp+ Oxidoreductase (Aminating), EC 1.6.6.8, 1.7.1.7
   NADPH + 2 H+ + GMP => NADP + NH3 + IMP  (cytosol)
   Genes: efc:EFAU004_01096

30. ADENYLOSUCCINATE-SYNTHASE-RXN, EC 6.3.4.4
   GTP + L-Aspartate + IMP => Adenylosuccinate + Phosphate + GDP + 2 H+  (cytosol)
   Genes: efc:EFAU004_00018

31. 5'-AMP nucleotidase, EC 3.1.3.5, 3.1.3.99
   H2O + IMP <=> Phosphate + Inosine  (cytosol)
   Genes: pste:PSTEL_07250 or bmet:BMMGA3_14325

32. Inosinase, EC 3.2.2.1, 3.2.2.2
   H2O + Inosine <=> HYXN + beta-D-Ribofuranose  (cytosol)
   Genes: efu:HMPREF0351_12060

33. Inosine:Phosphate Alpha-D-Ribosyltransferase, EC 2.4.2.1, 2.4.2.15
   HYXN + Ribose 1-phosphate => Inosine + Phosphate  (cytosol)
   Genes: efc:EFAU004_00085 or efc:EFAU004_00086

34. Deoxyinosine:orthophosphate ribosyltransferase, EC 2.4.2.1, 2.4.2.4
   HYXN + deoxyribose-1-phosphate => Deoxyinosine + Phosphate  (cytosol)
   Genes: efc:EFAU004_00085 or efc:EFAU004_00086

35. Hypoxanthine Phosphoribosyltransferase, EC 2.4.2.8
   PRPP + HYXN => PPi + H+ + IMP  (cytosol)
   Genes: efc:EFAU004_02600

36. Adenine aminohydrolase, EC 3.5.4.2
   H2O + H+ + Adenine <=> NH3 + HYXN  (cytosol)
   Genes: efc:EFAU004_02519

37. N-Ribosyladenine Ribohydrolase, EC 3.2.2.1, 3.2.2.7
   H2O + Adenosine <=> Adenine + beta-D-Ribofuranose  (cytosol)
   Genes: efu:HMPREF0351_12060

38. Purine Nucleoside Phosphorylase, EC 2.4.2.1
   Adenosine + Phosphate <=> Adenine + Ribose 1-phosphate  (cytosol)
   Genes: efc:EFAU004_00085 or efc:EFAU004_00086

39. Deoxyadenosine:orthophosphate ribosyltransferase, EC 2.4.2.1
   Adenine + deoxyribose-1-phosphate => Deoxyadenosine + Phosphate  (cytosol)
   Genes: efc:EFAU004_00085 or efc:EFAU004_00086

40. ATP:deoxyadenosine 5'-phosphotransferase, EC 2.7.1.76
   ATP + Deoxyadenosine <=> ADP + H+ + dAMP  (cytosol)
   Genes: ldb:Ldb2196 or law:LACWKB8_1816

41. Atp:Damp Phosphotransferase, EC 2.7.4.11, 2.7.4.3
   dAMP + ATP + H+ <=> dADP + ADP  (cytosol)
   Genes: efc:EFAU004_00116

42. dATP:pyruvate 2-O-phosphotransferase, EC 2.7.1.40
   Phosphoenolpyruvate + H+ + dADP <=> Pyruvate + dATP  (cytosol)
   Genes: efc:EFAU004_01291

43. GTP:pyruvate 2-O-phosphotransferase, EC 2.7.1.40
   GDP + Phosphoenolpyruvate + H+ <=> Pyruvate + GTP  (cytosol)
   Genes: efc:EFAU004_01291

44. dATP:pyruvate O2-phosphotransferase, EC 2.7.1.40
   Phosphoenolpyruvate + H+ + dGDP <=> Pyruvate + dGTP  (cytosol)
   Genes: efc:EFAU004_01291

45. 2'-Deoxyguanosine 5'-triphosphate diphosphohydrolase, EC 3.6.1.-, 3.6.1.19
   H2O + dGTP => dGMP + PPi + 2 H+  (cytosol)
   Genes: gct:GC56T3_0826 or ntr:B0W44_04475 or hadh:FRZ61_49710 or htq:FRZ44_51300

46. 2'-Deoxyguanosine 5'-monophosphate phosphohydrolase, EC 3.1.3.5
   H2O + dGMP => Phosphate + Deoxyguanosine  (cytosol)
   Genes: pste:PSTEL_07250 or bmet:BMMGA3_14325 or marj:MARI_26670

47. Dgmp Phosphotransferase, EC 2.7.4.12, 2.7.4.8
   ATP + H+ + dGMP <=> ADP + dGDP  (cytosol)
   Genes: efc:EFAU004_00900 or efc:EFAU004_02625

48. 2'-Deoxyguanosine 5'-diphosphate:oxidized-thioredoxin, EC 1.17.4.1
   GDP + trdrd <=> H2O + dGDP + trdox  (cytosol)
   Genes: jpo:G7058_09485 or efc:EFAU004_02440 or efc:EFAU004_02441 or abi:Aboo_1160 or efm:M7W_57

49. Dgdp Phosphotransferase, EC 2.7.4.6
   ATP + dGDP <=> ADP + dGTP  (cytosol)
   Genes: efc:EFAU004_00616

50. 2'-Deoxyadenosine 5'-diphosphate:oxidized-thioredoxin, EC 1.17.4.1
   ADP + trdrd <=> H2O + dADP + trdox  (cytosol)
   Genes: jpo:G7058_09485 or efc:EFAU004_02440 or efc:EFAU004_02441 or abi:Aboo_1160 or efm:M7W_57

51. Dadp Phosphotransferase, EC 2.7.4.6
   ATP + dADP <=> ADP + dATP  (cytosol)
   Genes: efc:EFAU004_00616

52. 2'-Deoxyadenosine 5'-monophosphate phosphohydrolase, EC 3.1.3.5
   H2O + dAMP => Phosphate + Deoxyadenosine  (cytosol)
   Genes: pste:PSTEL_07250 or bmet:BMMGA3_14325 or marj:MARI_26670

53. Amp Phosphoribohydrolase, EC 3.2.2.4
   H2O + AMP <=> alpha-D-Ribose 5-phosphate + Adenine  (cytosol)
   Genes: pfz:AV641_14190

54. ADENPRIBOSYLTRAN-RXN, EC 2.4.2.7, 2.4.2.8
   PRPP + Adenine => PPi + AMP + H+  (cytosol)
   Genes: efc:EFAU004_02600 or syf:Synpcc7942_2454 or efc:EFAU004_01013

55. Xanthosine:Orthophosphate Ribosyltransferase, EC 2.4.2.-, 2.4.2.1
   XAN + Ribose 1-phosphate => Xanthosine + Phosphate  (cytosol)
   Genes: efc:EFAU004_00085 or efc:EFAU004_00086

56. RXN0-363, EC 3.2.2.1, 3.2.2.8
   H2O + Xanthosine <=> D-Ribose + XAN  (cytosol)
   Genes: efu:HMPREF0351_12060

57. Xmp:Pyrophosphate Phosphoribosyltransferase, EC 2.4.2.22, 2.4.2.8
   PRPP + XAN => XMP + PPi + H+  (cytosol)
   Genes: cdf:CD630_23300 or efc:EFAU004_02600 or efc:EFAU004_01119

58. GMP synthase, EC 6.3.5.2
   H2O + ATP + L-Glutamine + XMP => PPi + AMP + L-Glutamate + 3 H+ + GMP  (cytosol)
   Genes: efau:EFAU085_00036 or lsz:JCM16776_0247 or efu:HMPREF0351_12986

59. Xanthosine 5'-Phosphate Phosphohydrolase, EC 3.1.3.5
   H2O + XMP => Phosphate + Xanthosine  (cytosol)
   Genes: pste:PSTEL_07250 or bmet:BMMGA3_14325

60. Gtp Diphosphokinase, EC 2.7.6.5
   ATP + GTP <=> Guanosine 5'-triphosphate,3'-diphosphate + AMP + 2 H+  (cytosol)
   Genes: efc:EFAU004_02500 or efc:EFAU004_02477

61. Guanosine-5'-Triphosphate,3'-Diphosphate Pyrophosphatase, EC 3.6.1.11, 3.6.1.40
   H2O + Guanosine 5'-triphosphate,3'-diphosphate => Phosphate + H+ + Guanosine 3',5'-bis(diphosphate)  (cytosol)
   Genes: tav:G4V39_10830

62. Guanosine-3',5'-bis(diphosphate) 3'-pyrophosphohydrolase, EC 3.1.7.2
   Guanosine 3',5'-bis(diphosphate) + H2O => PPi + GDP  (cytosol)
   Genes: efc:EFAU004_02500

63. Glutamine Ribosylpyrophosphate 5-Phosphate Amidotransferase, EC 2.4.2.14
   H2O + L-Glutamine + PRPP => 5-Phosphoribosylamine + PPi + L-Glutamate + H+  (cytosol)
   Genes: efc:EFAU004_01108

64. Phosphoribosylglycinamide Synthetase, EC 6.3.4.13
   ATP + Glycine + 5-Phosphoribosylamine => GAR + ADP + Phosphate + H+  (cytosol)
   Genes: efc:EFAU004_01104

65. XTP pyrophosphohydrolase, EC 3.6.1.-, 3.6.1.19, 3.6.1.66
   XTP + H2O => PPi + 2 H+ + XMP  (cytosol)
   Genes: gct:GC56T3_0826 or ntr:B0W44_04475 or hadh:FRZ61_49710 or htq:FRZ44_51300

66. GTP diphosphohydrolase (diphosphate-forming), EC 3.6.1.19, 3.6.1.8
   H2O + GTP => PPi + 2 H+ + GMP  (cytosol)
   Genes: gct:GC56T3_0826 or ntr:B0W44_04475 or hadh:FRZ61_49710 or htq:FRZ44_51300

67. 2',3'-Cyclic GMP 3'-nucleotidohydrolase, EC 3.1.4.16
   2',3'-Cyclic GMP + H2O <=> Gp + H+  (cytosol)
   Genes: edu:LIU_04320

68. 3'-nucleotidase (GMP), EC 3.1.3.6
   H2O + Gp => Phosphate + Guanosine  (cytosol)
   Genes: edu:LIU_04320

69. 2',3'-Cyclic AMP 3'-nucleotidohydrolase, EC 3.1.4.16
   2',3'-Cyclic AMP + H2O <=> 3'-AMP + H+  (cytosol)
   Genes: edu:LIU_04320

70. 3'-Adenosine monophosphate phosphohydrolase, EC 3.1.3.6
   H2O + 3'-AMP => Phosphate + Adenosine  (cytosol)
   Genes: edu:LIU_04320

71. 5'-Nucleotidase, EC 3.1.3.5
   H2O + AMP => Phosphate + Adenosine  (cytosol)
   Genes: pste:PSTEL_07250 or bmet:BMMGA3_14325

72. 5-carboxyamino-1-(5-phospho-D-ribosyl)imidazole carboxymutase, EC 5.4.99.18
   5'-Phosphoribosyl-4-carboxy-5-aminoimidazole => H+ + 5-phosphoribosyl-5-carboxyaminoimidazole  (cytosol)
   Genes: efc:EFAU004_01117

73. Urate,Nadh:Oxygen Oxidoreductase (5-Hydroxyisourate Forming), EC 1.14.13.113
   Urate + NADH + O2 + H+ => 5-Hydroxyisourate + H2O + NAD  (cytosol)
   Genes: kgy:EHF36_08190

74. Adp-Ribose Pyrophosphatase, EC 3.6.1.-, 3.6.1.13, 3.6.1.21
   ADPribose + H2O => AMP + 2 H+ + ribose-5-phosphate  (cytosol)
   Genes: efc:EFAU004_00530

75. ATP:IDP phosphotransferase, EC 2.7.4.6
   ATP + IDP <=> ADP + ITP  (cytosol)
   Genes: efc:EFAU004_00616

76. Inosine 5'-triphosphate pyrophosphohydrolase, EC 3.6.1.-, 3.6.1.19, 3.6.1.8
   H2O + ITP => PPi + 2 H+ + IMP  (cytosol)
   Genes: gct:GC56T3_0826 or ntr:B0W44_04475 or hadh:FRZ61_49710 or htq:FRZ44_51300

77. ATP:ADP phosphatransferase
   =>
   Genes: efc:EFAU004_00616 Closed in the default model.

78. Gdp Phosphotransferase, EC 2.7.4.6
   ATP + GDP <=> ADP + GTP  (cytosol)
   Genes: efc:EFAU004_00616

79. Atp:Didp Phosphotransferase, EC 2.7.4.6
   dIDP + ATP <=> dITP + ADP  (cytosol)
   Genes: efc:EFAU004_00616

80. 2'-Deoxyinosine-5'-triphosphate pyrophosphohydrolase, EC 3.6.1.-, 3.6.1.19
   dITP + H2O => dIMP + PPi + 2 H+  (cytosol)
   Genes: gct:GC56T3_0826 or ntr:B0W44_04475 or hadh:FRZ61_49710 or htq:FRZ44_51300

81. 1-(5'-Phosphoribosyl)-5-Amino-4-Imidazolecarboxamide:Pyrophosphate Phosphoribosyltransferase, EC 2.4.2.7
   5-Amino-4-imidazolecarboxyamide + PRPP => AICAR + PPi + H+  (cytosol)
   Genes: syf:Synpcc7942_2454 or efc:EFAU004_01013

82. ATP:carbamate phosphotransferase, EC 2.7.2.2
   ADP + 2 H+ + Carbamoylphosphate => ATP + CO2 + NH3  (cytosol)
   Genes: efc:EFAU004_01734

Subsystem: Purine metabolism